De Novo Triacylglycerol Biosynthesis TG(a-21:0/19:0/i-15:0) (PW164226)

Organism: Bos taurus
Category: Metabolic
Propagated by homology from PW039021

Reactions among these elements:
1. Dihydroxyacetone phosphate + NADH => Glycerol 3-phosphate + NAD; catalyst: Glycerol-3-phosphate dehydrogenase [NAD(+)], cytoplasmic (GPD1)
2. Anteisoheneicosanoyl-CoA + Glycerol 3-phosphate => Coenzyme A + LysoPA(a-21:0/0:0); catalyst: Glycerol-3-phosphate acyltransferase (GNPAT)
3. LysoPA(a-21:0/0:0) + Nonadecanoyl-CoA => Coenzyme A + PA(a-21:0/19:0); catalyst: 1-Acyl-sn-glycerol-3-phosphate acyltransferase
4. PA(a-21:0/19:0) + Water => DG(a-21:0/19:0/0:0) + Phosphate; catalyst: Phosphatidate phosphatase
5. DG(a-21:0/19:0/0:0) + Isopentadecanoyl-CoA => TG(a-21:0/19:0/i-15:0) + Coenzyme A; catalyst: Diacylglycerol O-acyltransferase

Proteins:
Glycerol-3-phosphate dehydrogenase [NAD(+)], cytoplasmic (GPD1, Q5EA88)

Metabolites:
Anteisoheneicosanoyl-CoA; Coenzyme A; DG(a-21:0/19:0/0:0); Dihydroxyacetone phosphate; Glycerol 3-phosphate; Hydrogen Ion; Isopentadecanoyl-CoA; LysoPA(a-21:0/0:0); NAD; NADH; Nonadecanoyl-CoA; PA(a-21:0/19:0); Phosphate; TG(a-21:0/19:0/i-15:0); Water

Description:
A triglyceride (TG, triacylglycerol, TAG, or triacylglyceride) is an ester derived from glycerol and three fatty acids. Triglycerides are the main constituents of body fat in humans and other animals, as well as vegetable fat. They are also present in the blood to enable the bidirectional transference of adipose fat and blood glucose from the liver, and are a major component of human skin oils. (Wikipedia) De novo biosynthesis of triglycerides is also known as the phosphatidic acid pathway, and it is mainly associated with the liver and adipose tissue. All membrane-localized enzymes are coloured dark green in the image. First, dihydroxyacetone phosphate (or glycerone phosphate) from glycolysis is used by the cytosolic enzyme glycerol-3-phosphate dehydrogenase [NAD(+)] to synthesize sn-glycerol 3-phosphate. Second, the mitochondrial outer membrane enzyme glycerol-3-phosphate acyltransferase esterifies an acyl-group to the sn-1 position of sn-glycerol 3-phosphate to form 1-acyl-sn-glycerol 3-phosphate (lysophosphatidic acid or LPA). The next three steps are localized to the endoplasmic reticulum membrane. The enzyme 1-acyl-sn-glycerol-3-phosphate acyltransferase converts LPA into phosphatidic acid (1,2-diacyl-sn-glycerol 3-phosphate) by esterifying an acyl-group to the sn-2 position of the glycerol backbone. Next, magnesium-dependent phosphatidate phosphatase catalyzes the conversion of phosphatidic acid into diacylglycerol. Last, the enzyme diacylglycerol O-acyltransferase synthesizes triacylglycerol from diacylglycerol and a fatty acyl-CoA.